One subsystem of SRR9222191.asm1 (Gibbons-Lab/2021_microbiome_course_data), a genome-scale metabolic model of an organism or community that the file does not name: 18 reactions and 15 genes.
The model file names no subsystems; reactions are grouped by the subsystem or pathway that their identifiers have in BiGG, VMH, KEGG or MetaCyc, so a group may be only a fragment of its pathway.

1. Acireductone dioxygenase, EC 1.13.11.54
   1,2-Dihydroxy-5-(methylthio)pent-1-en-3-one + O2 => 4-Methylthio-2-oxobutanoate + Formate + H+  (cytosol)
   Rhea 24504, 24505; KEGG R07364; MetaNetX MNXR95227

2. Methionine transaminase, EC 2.6.1.5, 2.6.1.57
   4-Methylthio-2-oxobutanoate + L-Glutamate <=> 2-Oxoglutarate + H+ + L-Methionine  (cytosol)
   Genes: k79_109_23
   Rhea 25796, 25797; KEGG R07396; MetaNetX MNXR95923

3. Methionine adenosyltransferase, EC 2.5.1.6
   ATP + H2O + L-Methionine => S-Adenosyl-L-methionine + Phosphate + Diphosphate  (cytosol)
   Genes: k79_19_33 or k79_75_8 or (k79_46_9 and k79_75_8)
   Rhea 21080, 21081; KEGG R00177; MetaNetX MNXR101407

4. Cytosine 5 methyltransferase, EC 2.1.1.37
   S-Adenosyl-L-methionine + Cytosine <=> 5-Methylcytosine + S-Adenosyl-L-homocysteine + H+  (cytosol)
   Genes: k79_53_39
   MetaNetX MNXR97062

5. S-adenosylhomocysteine nucleosidase, EC 3.2.2.9
   S-Adenosyl-L-homocysteine + H2O => Adenine + S-Ribosyl-L-homocysteine  (cytosol)
   Genes: k79_14_50
   Rhea 17805, 17806; KEGG R00194; MetaNetX MNXR95625

6. S-ribosylhomocysteine cleavage enzyme, EC 4.4.1.21
   S-Ribosyl-L-homocysteine => 4,5-dihydroxy-2,3-pentanedione + L-Homocysteine  (cytosol)
   Genes: k79_132_32
   Rhea 17753, 17754; KEGG R01291; MetaNetX MNXR104026

7. 4,5-dihydroxy-2,3-pentanedione cyclization (spontaneous)
   4,5-dihydroxy-2,3-pentanedione => (2R,4S)-2-methyl-2,4-dihydroxydihydrofuran-3-one  (cytosol)
   Genes: none (spontaneous)
   Rhea 35155, 35156; MetaNetX MNXR97442

8. (2R,4S)-2-methyl-2,3,3,4-tetrahydroxytetrahydrofuran synthesis (spontaneous)
   H2O + (2R,4S)-2-methyl-2,4-dihydroxydihydrofuran-3-one => (2R,4S)-2-methyl-2,3,3,4-tetrahydroxytetrahydrofuran  (cytosol)
   Genes: none (spontaneous)
   Rhea 35159, 35160; MetaNetX MNXR101756

9. Adenosylhomocysteinase, EC 3.3.1.1
   S-Adenosyl-L-homocysteine + H2O <=> Adenosine + L-Homocysteine  (cytosol)
   Genes: k79_14_50
   Rhea 21708, 21709; KEGG R00192; MetaNetX MNXR95492

10. Cystathionine beta synthase, EC 4.2.1.22
   L-Homocysteine + L-Serine => L-Cystathionine + H2O  (cytosol)
   Genes: k79_40_8
   Rhea 10112, 10113; KEGG R01290; MetaNetX MNXR97019

11. Cystathionine b-lyase, EC 4.4.1.8
   L-Cystathionine + H2O => L-Homocysteine + Ammonium + Pyruvate  (cytosol)
   Genes: k79_109_23
   Rhea 13965, 13966; KEGG R01286; MetaNetX MNXR96469

12. Homocysteine S-methyltransferase, EC 2.1.1.10
   S-Adenosyl-L-methionine + L-Homocysteine => S-Adenosyl-L-homocysteine + H+ + L-Methionine  (cytosol)
   Genes: k79_29_13
   Rhea 21820, 21821; KEGG R00650; MetaNetX MNXR100577

13. MS_1
   L-Homocysteine + 5 Methyltetrahydropteroyltri L glutamate C25H36N8O12 <=> Tetrahydropteroyltri L glutamate C24H34N8O12 + L-Methionine  (cytosol)
   Genes: k79_62_13

14. Methionine synthase, EC 2.1.1.13
   5-Methyltetrahydrofolate + L-Homocysteine => H+ + L-Methionine + 5,6,7,8-Tetrahydrofolate  (cytosol)
   Rhea 11172, 11173; KEGG R00946; MetaNetX MNXR101481

15. L-methionine-S-oxide reductase, EC 1.8.4.13, 1.8.4.14
   L-Methionine Sulfoxide + Reduced thioredoxin => H2O + L-Methionine + Oxidized thioredoxin  (cytosol)
   Genes: k79_131_9 or k79_22_62 or k79_47_119 or k79_75_1 or (k79_131_9 and k79_47_119) or (k79_131_9 and k79_59_82) or (k79_22_62 and k79_47_119) or (k79_22_62 and k79_59_82)
   KEGG R02025; MetaNetX MNXR101484

16. L-methionine-R-sulfoxide reductase, EC 1.8.4.14
   L-methionine-R-sulfoxide + Reduced thioredoxin => H2O + L-Methionine + Oxidized thioredoxin  (cytosol)
   Genes: k79_131_9 or k79_22_62 or k79_75_1 or (k79_131_9 and k79_47_119) or (k79_131_9 and k79_59_82) or (k79_131_9 and k79_75_1) or (k79_22_62 and k79_47_119) or (k79_22_62 and k79_59_82) or (k79_22_62 and k79_75_1)
   KEGG R07608; MetaNetX MNXR138594

17. Homoserine O trans acetylase, EC 2.3.1.31
   Acetyl-CoA + L-Homoserine => O Acetyl L homoserine + CoA  (cytosol)
   Rhea 13701, 13702; KEGG R01776; MetaNetX MNXR100736

18. O acetylhomoserine  thiol  lyase, EC 2.5.1.49
   O Acetyl L homoserine + Methanethiol => Acetate + H+ + L-Methionine  (cytosol)
   Genes: k79_40_8
   Rhea 10048, 10049; KEGG R00651; MetaNetX MNXR95634

Genes: k79_14_50, k79_40_8, k79_109_23, k79_53_39, k79_29_13, k79_19_33, k79_75_8, k79_46_9, k79_131_9, k79_22_62, k79_47_119, k79_75_1, k79_59_82, k79_62_13, k79_132_32

Subsystem: Methionine Metabolism